# Cardiolipin Biosynthesis CL(12:0/14:0/16:1(11Z)/26:1(9Z)) (PW006228)

Organism: Saccharomyces cerevisiae S288C
Source: YMDB

## Proteins
Probable 1-acyl-sn-glycerol-3-phosphate acyltransferase (SLC1, YDL052C, P33333); Glycerol-3-phosphate O-acyltransferase 1 (GPT1, YBL011W, P32784); Glycerol-3-phosphate O-acyltransferase 2 (GPT2, YKR067W, P36148); Lysophospholipid acyltransferase (ALE1, YOR175C, Q08548); CDP-diacylglycerol--glycerol-3-phosphate 3-phosphatidyltransferase (PGS1, YCL004W, P25578); Phosphatidate cytidylyltransferase (CDS1, YBR029C, P38221); Cardiolipin synthase (CRD1, YDL142C, Q07560); Lipase 5 (TGL5, YOR081C, Q12043); Lipase 4 (TGL4, YKR089C, P36165); Phosphatidylglycerophosphatase GEP4, mitochondrial (GEP4, YHR100C, P38812); Taz1p (N1NWI7); Cld1p (N1P9W4); Mitochondrial distribution and morphology protein 35 (MDM35, YKL053C-A, O60200); Mitochondrial distribution and morphology protein 10 (MDM10, YAL010C, P18409); Maintenance of mitochondrial morphology protein 1 (MMM1, YLL006W, P41800); Mitochondrial distribution and morphology protein 34 (MDM34, YGL219C, P53083); Phosphatidate cytidylyltransferase, mitochondrial (TAM41, YGR046W, P53230); Protein UPS1, mitochondrial (UPS1, YLR193C, Q05776); Lysophosphatidic acid:oleoyl-CoA acyltransferase 1 (LOA1, YPR139C, Q06508); Mitochondrial distribution and morphology protein 12 (MDM12, YOL009C, Q92328)

## Metabolites
Coenzyme A; Glycerol 3-phosphate; Pyrophosphate; LPA(16:0/0:0); Cytidine triphosphate; Palmityl-CoA; Dihydroxyacetone phosphate; Cytidine monophosphate; NADPH; NADP; hexadec-2-enoyl-CoA; palmitoyl-CoA; hydron; water; phosphate; PA(16:0/16:1(9Z)); CL(12:0/14:0/16:1(11Z)/26:1(9Z)); 1-MLCL(0:0/16:0/16:0/16:0); 2-MLCL(16:0/16:0/16:0/0:0); CDP-DG(12:0/14:0); CDP-DG(16:1(11Z)/26:1(9Z)); PA(12:0/14:0); PGP(16:0/16:0); PG(16:0/16:0); Glycerone phosphate

## Reactions of these enzymes among the pathway's metabolites
1. PA(12:0/14:0) + Hydrogen Ion + Cytidine triphosphate => Pyrophosphate + CDP-DG(12:0/14:0); enzyme: Phosphatidate cytidylyltransferase (CDS1), Phosphatidate cytidylyltransferase, mitochondrial (TAM41)
2. CDP-DG(12:0/14:0) + Glycerol 3-phosphate => PGP(16:0/16:0) + Hydrogen Ion + Cytidine monophosphate; enzyme: CDP-diacylglycerol--glycerol-3-phosphate 3-phosphatidyltransferase (PGS1)
3. PGP(16:0/16:0) + water => phosphate + PG(16:0/16:0); enzyme: Phosphatidylglycerophosphatase GEP4, mitochondrial (GEP4)
4. PG(16:0/16:0) + CDP-DG(16:1(11Z)/26:1(9Z)) => Cytidine monophosphate + Hydrogen Ion + CL(12:0/14:0/16:1(11Z)/26:1(9Z)); enzyme: Cardiolipin synthase (CRD1)
5. CL(12:0/14:0/16:1(11Z)/26:1(9Z)) => 1-MLCL(0:0/16:0/16:0/16:0); enzyme: Cld1p (N1P9W4)
6. 2-MLCL(16:0/16:0/16:0/0:0) => CL(12:0/14:0/16:1(11Z)/26:1(9Z)); enzyme: Taz1p (N1NWI7)